gapseq_com (YunliEricHsieh/IMIC): TCA cycle VII (acetate-producers)
Organism: an organism or community that the file does not name
42 reactions and 48 genes.
The model file names no subsystems; reactions are grouped by the subsystem or pathway that their identifiers have in BiGG, VMH, KEGG or MetaCyc, so a group may be only a fragment of its pathway.

1. Isocitrate:NADP+ oxidoreductase (decarboxylating) (MNXR191121_c8)
   NADP-c0 + Isocitrate-c0 → CO2-c0 + 2-Oxoglutarate-c0 + NADPH-c0  (c 8)
   Genes: HLX50_07105 or HLX50_07185 or HLX50_07970 or HLX50_16125 or HLX50_19530 or HLX50_20155 or HLX50_22685 or HLX50_23205

2. 2-oxoglutarate synthase (MNXR188596_c8)
   H+-c0 + Succinyl-CoA-c0 + CO2-c0 + 2 Reducedferredoxin-c0 → 2 Oxidizedferredoxin-c0 + 2-Oxoglutarate-c0 + CoA-c0  (c 8)
   Genes: HLX50_10320

3. 2-oxoglutarate synthase (MNXR188596_c8_r)
   2 Oxidizedferredoxin-c0 + 2-Oxoglutarate-c0 + CoA-c0 → H+-c0 + Succinyl-CoA-c0 + CO2-c0 + 2 Reducedferredoxin-c0  (c 8)

4. RXN-8807.c (MNXR188880_c8_r)
   Succinyl-CoA-c0 + Acetate-c0 → Acetyl-CoA-c0 + Succinate-c0  (c 8)

5. acetyl-CoA:oxaloacetate C-acetyltransferase (thioester-hydrolysing) (MNXR190844_c8)
   Acetyl-CoA-c0 + Oxaloacetate-c0 + H2O-c0 → H+-c0 + Citrate-c0 + CoA-c0  (c 8)
   Genes: HLX50_19095 or HLX50_22650

6. citrate hydroxymutase (MNXR191571_c8)
   Citrate-c0 → Isocitrate-c0  (c 8)

7. Isocitrate:NADP+ oxidoreductase (MNXR191204_c8)
   NADP-c0 + Isocitrate-c0 → H+-c0 + Oxalosuccinate-c0 + NADPH-c0  (c 8)
   Genes: HLX50_21030

8. oxalosuccinate carboxy-lyase (2-oxoglutarate-forming) (MNXR105305_c8)
   H+-c0 + Oxalosuccinate-c0 → CO2-c0 + 2-Oxoglutarate-c0  (c 8)
   Genes: HLX50_06800

9. Isocitrate:NADP+ oxidoreductase (MNXR191204_c8_r)
   H+-c0 + Oxalosuccinate-c0 + NADPH-c0 → NADP-c0 + Isocitrate-c0  (c 8)
   Genes: HLX50_04190

10. Isocitrate:NADP+ oxidoreductase (decarboxylating) (MNXR191122_c8)
   D-threo-Isocitric acid-c0 + NADP-c0 → CO2-c0 + 2-Oxoglutarate-c0 + NADPH-c0  (c 8)
   Genes: HLX50_05380

11. Isocitrate:NADP+ oxidoreductase (MNXR191205_c8_r)
   H+-c0 + Oxalosuccinate-c0 + NADPH-c0 → D-threo-Isocitric acid-c0 + NADP-c0  (c 8)
   Genes: HLX50_04830

12. Isocitrate:NADP+ oxidoreductase (MNXR191205_c8)
   D-threo-Isocitric acid-c0 + NADP-c0 → H+-c0 + Oxalosuccinate-c0 + NADPH-c0  (c 8)
   Genes: HLX50_00330 or HLX50_10095

13. Isocitrate:NADP+ oxidoreductase (MNXR173259_c8_r)
   H+-c0 + Oxalosuccinate-c0 + NADPH-c0 → D-erythro-Isocitric acid-c0 + NADP-c0  (c 8)
   Genes: HLX50_05355 or HLX50_09775 or HLX50_19225

14. Isocitrate:NADP+ oxidoreductase (decarboxylating) (MNXR173084_c8)
   D-erythro-Isocitric acid-c0 + NADP-c0 → CO2-c0 + 2-Oxoglutarate-c0 + NADPH-c0  (c 8)

15. Isocitrate:NADP+ oxidoreductase (MNXR173259_c8)
   D-erythro-Isocitric acid-c0 + NADP-c0 → H+-c0 + Oxalosuccinate-c0 + NADPH-c0  (c 8)
   Genes: HLX50_09540 or HLX50_09810

16. isocitrate hydro-lyase (cis-aconitate-forming) (MNXR173260_c8)
   D-erythro-Isocitric acid-c0 → cis-Aconitate-c0 + H2O-c0  (c 8)
   Genes: HLX50_09600 or HLX50_20965

17. citrate hydro-lyase (cis-aconitate-forming) (MNXR154367_c8_r)
   cis-Aconitate-c0 + H2O-c0 → Citrate-c0  (c 8)
   Genes: HLX50_03500

18. citrate hydro-lyase (cis-aconitate-forming) (MNXR154367_c8)
   Citrate-c0 → cis-Aconitate-c0 + H2O-c0  (c 8)
   Genes: HLX50_01295

19. isocitrate hydro-lyase (cis-aconitate-forming) (MNXR191427_c8_r)
   cis-Aconitate-c0 + H2O-c0 → Isocitrate-c0  (c 8)
   Genes: HLX50_21900

20. isocitrate hydro-lyase (cis-aconitate-forming) (MNXR191427_c8)
   Isocitrate-c0 → cis-Aconitate-c0 + H2O-c0  (c 8)
   Genes: HLX50_10805

21. isocitrate hydro-lyase (cis-aconitate-forming) (MNXR191428_c8_r)
   cis-Aconitate-c0 + H2O-c0 → D-threo-Isocitric acid-c0  (c 8)
   Genes: HLX50_09380

22. isocitrate hydro-lyase (cis-aconitate-forming) (MNXR191428_c8)
   D-threo-Isocitric acid-c0 → cis-Aconitate-c0 + H2O-c0  (c 8)
   Genes: HLX50_09540 or HLX50_09810

23. isocitrate hydro-lyase (cis-aconitate-forming) (MNXR173260_c8_r)
   cis-Aconitate-c0 + H2O-c0 → D-erythro-Isocitric acid-c0  (c 8)

24. citrate hydroxymutase (MNXR173177_c8_r)
   D-erythro-Isocitric acid-c0 → Citrate-c0  (c 8)

25. citrate hydroxymutase (MNXR191572_c8)
   Citrate-c0 → D-threo-Isocitric acid-c0  (c 8)

26. citrate hydroxymutase (MNXR191572_c8_r)
   D-threo-Isocitric acid-c0 → Citrate-c0  (c 8)
   Genes: HLX50_09710

27. citrate hydroxymutase (MNXR173177_c8)
   Citrate-c0 → D-erythro-Isocitric acid-c0  (c 8)
   Genes: HLX50_09170

28. (S)-malate hydro-lyase (fumarate-forming) (MNXR99705_c8_r)
   Fumarate-c0 + H2O-c0 → L-Malate-c0  (c 8)
   Genes: HLX50_06920

29. (S)-Malate:oxygen oxidoreductase (MNXR101715_c8)
   L-Malate-c0 + O2-c0 → Oxaloacetate-c0 + H2O2-c0  (c 8)
   Genes: HLX50_06480

30. (S)-malate hydro-lyase (fumarate-forming) (MNXR99705_c8)
   L-Malate-c0 → Fumarate-c0 + H2O-c0  (c 8)
   Genes: HLX50_08820 or HLX50_09600 or HLX50_19075 or HLX50_20965

31. fumarate reductase (MNXR99637_c8)
   Menaquinol 8-c0 + Fumarate-c0 → Succinate-c0 + Menaquinone 8-c0  (c 8)
   Genes: HLX50_21105 or HLX50_22315

32. fumarate reductase complex (i.e. FRD, involved in anaerobic respiration, repressed in aerobic respiration) (MNXR99641_c8)
   Ubiquinone-8-c0 + Succinate-c0 → Ubiquinol-8-c0 + Fumarate-c0  (c 8)
   Genes: HLX50_19445

33. fumarate reductase (MNXR99639_c8)
   2-Demethylmenaquinol 8-c0 + Fumarate-c0 → 2-Demethylmenaquinone 8-c0 + Succinate-c0  (c 8)
   Genes: HLX50_21105 or HLX50_22315

34. Succinic dehydrogenase (MNXR146489_c8)
   Succinate-c0 + Ubiquinone-6-c0 → Ubiquinol-6-c0 + Fumarate-c0  (c 8)
   Genes: HLX50_05355 or HLX50_09775 or HLX50_10420 or HLX50_18945 or HLX50_19225

35. succinate dehydrogenase (menaquinol 7:0 proton) (MNXR137659_c8)
   Fumarate-c0 [c 8] + mql7-e0 [extracellular space] → Succinate-c0 [c 8] + Menaquinone 7-e0 [extracellular space]
   Genes: HLX50_02025

36. succinate dehydrogenase (menaquinol 7:0 proton) (MNXR137659_c8_r)
   Succinate-c0 [c 8] + Menaquinone 7-e0 [extracellular space] → Fumarate-c0 [c 8] + mql7-e0 [extracellular space]
   Genes: HLX50_09540 or HLX50_09810

37. succinate dehydrogenase (methylmenaquinol 7: 0proton) (MNXR137660_c8)
   Fumarate-c0 [c 8] + methymenaquinol 7-e0 [extracellular space] → Succinate-c0 [c 8] + methylmenaquinone 7-e0 [extracellular space]
   Genes: HLX50_02140 or HLX50_04245 or HLX50_08315

38. RXN-8807.c (MNXR188880_c8)
   Acetyl-CoA-c0 + Succinate-c0 → Succinyl-CoA-c0 + Acetate-c0  (c 8)
   Genes: HLX50_10965

39. Malate dehydrogenase (menaquinone 8 as acceptor) (MNXR101441_c8)
   L-Malate-c0 + Menaquinone 8-c0 → Menaquinol 8-c0 + Oxaloacetate-c0  (c 8)
   Genes: HLX50_20470

40. FAD-dependent malate dehydrogenase (MNXR101440_c8)
   L-Malate-c0 + Ubiquinone-8-c0 → Ubiquinol-8-c0 + Oxaloacetate-c0  (c 8)
   Genes: HLX50_20470

41. MDH4 (MNXR145569_c8)
   L-Malate-c0 + Menaquinone6-c0 → Oxaloacetate-c0 + Menaquinol6-c0  (c 8)

42. citrate hydroxymutase (MNXR191571_c8_r)
   Isocitrate-c0 → Citrate-c0  (c 8)
   Genes: HLX50_18905